AGORA2 Streptococcus agalactiae MRI Z1 022: Tyrosine metabolism
Organism: Streptococcus agalactiae MRI Z1 022
4 reactions and 11 genes.

1. 3, 4-Dihydroxyphenylethyleneglycol:NAD+ Oxidoreductase, EC 1.1.1.1
   3,4-Dihydroxymandelaldehyde + H+ + NADH <-> 3,4-Dihydroxyphenylethyleneglycol + NAD+  (cytosol)
   Genes: SAG0140_RS115160 or QOR44_RS07990 or SAG0140_RS122350 or SAG0140_RS114895

2. 3-Maleylpyruvate cis-trans-isomerase
   Maleylpyruvate <-> 3-Fumarylpyruvate  (cytosol)
   Genes: WP_000933071.1 or WP_017285412.1

3. ATP:[protein]-L-tyrosine O-phosphotransferase (receptor-type)
   ATP + H+ + Protein tyrosine <-> Protein Tyrosine Phosphate + ADP  (cytosol)
   Genes: WP_000002567.1 or WP_001061853.1 or WP_017648093.1

4. Tyrosine Transaminase, EC 2.6.1.1, 2.6.1.5, 2.6.1.57, 2.6.1.9
   2-Oxoglutarate + L-tyrosine <-> 3-(4-hydroxyphenyl)pyruvate + L-glutamate  (cytosol)
   Genes: 1154864.3.1639_18.peg or 1154864.3.2014_21.peg